Cardiolipin Biosynthesis CL(8:0/11:0/15:0/21:0) (SMP0670771)

Organism: Rattus norvegicus
Category: Metabolite Pathway / Metabolic
Propagated by homology from SMP0228537

Summary
Cardiolipin (CL) is an important component of the inner mitochondrial membrane where it constitutes about 20% of the total lipid composition. It is essential for the optimal function of numerous enzymes that are involved in mitochondrial energy metabolism (Wikipedia). Cardiolipin biosynthesis occurs mainly in the mitochondria, but there also exists an alternative synthesis route for CDP-diacylglycerol that takes place in the endoplasmic reticulum. This second route may supplement this pathway. All membrane-localized enzymes are coloured dark green in the image. First, dihydroxyacetone phosphate (or glycerone phosphate) from glycolysis is used by the cytosolic enzyme glycerol-3-phosphate dehydrogenase [NAD(+)] to synthesize sn-glycerol 3-phosphate. Second, the mitochondrial outer membrane enzyme glycerol-3-phosphate acyltransferase esterifies an acyl-group to the sn-1 position of sn-glycerol 3-phosphate to form 1-acyl-sn-glycerol 3-phosphate (lysophosphatidic acid or LPA). Third, the enzyme 1-acyl-sn-glycerol-3-phosphate acyltransferase converts LPA into phosphatidic acid (PA or 1,2-diacyl-sn-glycerol 3-phosphate) by esterifying an acyl-group to the sn-2 position of the glycerol backbone. PA is then transferred to the inner mitochondrial membrane to continue cardiolipin synthesis. Fourth, magnesium-dependent phosphatidate cytidylyltransferase catalyzes the conversion of PA into CDP-diacylglycerol. Fifth, CDP-diacylglycerol--glycerol-3-phosphate 3-phosphatidyltransferase synthesizes phosphatidylglycerophosphate (PGP). Sixth, phosphatidylglycerophosphatase and protein-tyrosine phosphatase dephosphorylates PGP to form phosphatidylglycerol (PG). Last, cardiolipin synthase catalyzes the synthesis of cardiolipin by transferring a phosphatidyl group from a second CDP-diacylglycerol to PG. It requires a divalent metal cation cofactor.

References
PMID 15057822, PMID 22673903, PMID 15489334, PMID 15632090